iG2583_1286 (pascalaldo/bigg_models_data): Inner Membrane
Organism: an organism or community that the file does not name
12 reactions and 1 gene.

1. S-methylmethionine permease (periplasm)
   H+ [periplasm] + S-Methyl-L-methionine [periplasm] -> H+ [cytosol] + S-Methyl-L-methionine [cytosol]

2. Butyrate transport via proton symport; reversible (periplasm)
   H+ [periplasm] + Butyrate (n-C4:0) [periplasm] <-> Butyrate (n-C4:0) [cytosol] + H+ [cytosol]

3. 2-O-alpha-mannosyl-D-glycerate transport via PEP:Pyr PTS (periplasm)
   2(alpha-D-Mannosyl)-D-glycerate [periplasm] + Phosphoenolpyruvate [cytosol] -> Pyruvate [cytosol] + 2(alpha-D-Mannosyl-6-phosphate)-D-glycerate [cytosol]

4. L-idonate transport via proton symport; reversible (periplasm), EC 3.6.3
   L-Idonate [periplasm] + H+ [periplasm] <-> H+ [cytosol] + L-Idonate [cytosol]

5. 5-Dehydro-D-gluconate transport via proton symport; reversible (periplasm)
   H+ [periplasm] + 5-Dehydro-D-gluconate [periplasm] <-> 5-Dehydro-D-gluconate [cytosol] + H+ [cytosol]

6. L-xylulose transport in via proton symport (periplasm)
   L-Xylulose [periplasm] + H+ [periplasm] -> H+ [cytosol] + L-Xylulose [cytosol]

7. D-allose transport via ABC system (periplasm)
   H2O [cytosol] + D-Allose [periplasm] + ATP [cytosol] -> H+ [cytosol] + ADP [cytosol] + Phosphate [cytosol] + D-Allose [cytosol]

8. Xanthosine transport via proton symport (periplasm)
   H+ [periplasm] + Xanthosine [periplasm] <-> Xanthosine [cytosol] + H+ [cytosol]

9. uridine transport in via proton symport; reversible (periplasm)
   H+ [periplasm] + Uridine [periplasm] <-> H+ [cytosol] + Uridine [cytosol]

10. Indole transport via proton symport; irreversible (periplasm)
   H+ [cytosol] + Indole [cytosol] -> H+ [periplasm] + Indole [periplasm]
   Genes: G2583_0575

11. acetoacetate transport via proton symport  (periplasm)
   H+ [periplasm] + Acetoacetate [periplasm] <-> Acetoacetate [cytosol] + H+ [cytosol]

12. cytidine transport in via proton symport; reversible (periplasm)
   H+ [periplasm] + Cytidine [periplasm] <-> H+ [cytosol] + Cytidine [cytosol]